One subsystem of AGORA 1.03 Haemophilus parainfluenzae T3T1, a genome-scale metabolic model of Haemophilus parainfluenzae T3T1: 22 reactions and 8 genes.

1. L-aspartate:nad[c]P+ oxidoreductase (deaminating)
   L-aspartate(1-) + NADP+ → 2 H+ + Iminoaspartate + NADPH  (cytosol)

2. quinolinate synthase, EC 2.5.1.72
   Dihydroxyacetone phosphate + Iminoaspartate → 2 H2O + phosphate + quinolinate(2-)  (cytosol)

3. Nicotinate-Nucleotide Diphosphorylase (Carboxylating), EC 2.4.2.19
   2 H+ + 5-Phospho-alpha-D-ribose 1-diphosphate + quinolinate(2-) → CO2 + Nicotinate D-ribonucleotide + Diphosphate  (cytosol)

4. Nicotinate-Nucleotide Adenylyltransferase, EC 2.7.7.1, 2.7.7.18
   ATP + H+ + Nicotinate D-ribonucleotide → Deamino-NAD+ + Diphosphate  (cytosol)

5. NAD synthase (nh3), EC 6.3.1.5, 6.3.5.1
   ATP + Deamino-NAD+ + Ammonium → AMP + H+ + NAD+ + Diphosphate  (cytosol)

6. NAD Synthase (Glutamine-Hydrolysing), EC 6.3.5.1
   ATP + Deamino-NAD+ + L-glutamine + H2O → AMP + L-glutamate(1-) + H+ + NAD+ + Diphosphate  (cytosol)

7. Deamino-NAD+ Nucleotidohydrolase
   Deamino-NAD+ + H2O ⇌ AMP + 2 H+ + Nicotinate D-ribonucleotide  (cytosol)

8. Nicotinate-nucleotide dimethylbenzimidazole phosphoribosyltransferase, EC 2.4.2.21
   5,6-Dimethylbenzimidazole + Nicotinate D-ribonucleotide → N1-(5-Phospho-alpha-D-ribosyl)-5,6-dimethylbenzimidazole + H+ + Nicotinate  (cytosol)
   Genes: unknown gene

9. nicotinic acid mononucleotide pyrophosphorylase, EC 6.3.4.21
   ATP + H2O + Nicotinate + 5-Phospho-alpha-D-ribose 1-diphosphate → ADP + Nicotinate D-ribonucleotide + phosphate + Diphosphate  (cytosol)

10. Nicotinate D-Ribonucleotide Phosphohydrolase, EC 3.1.3.-, 3.1.3.5
   H2O + Nicotinate D-ribonucleotide → Nicotinate D-ribonucleoside + phosphate  (cytosol)
   Genes: g.3441.peg.75 or g.3441.peg.1414

11. Nicotinate D-Ribonucleoside Kinase, EC 2.7.1.173
   ATP + Nicotinate D-ribonucleoside → ADP + H+ + Nicotinate D-ribonucleotide  (cytosol)

12. Nicotinate D-Ribonucleotide:Pyrophosphate Phosphoribosyltransferase
   Nicotinate D-ribonucleotide + Diphosphate ⇌ H+ + Nicotinate + 5-Phospho-alpha-D-ribose 1-diphosphate  (cytosol)

13. NAPRTase, EC 2.4.2.11
   H+ + Nicotinate + 5-Phospho-alpha-D-ribose 1-diphosphate → Nicotinate D-ribonucleotide + Diphosphate  (cytosol)
   Genes: unknown gene

14. nucleotide phosphatase, EC 2.4.2.1
   H+ + Nicotinate + alpha-D-Ribose 1-phosphate ⇌ Nicotinate D-ribonucleoside + phosphate  (cytosol)
   Genes: g.3441.peg.1468

15. NAD Kinase, EC 2.7.1.23
   ATP + NAD+ → ADP + H+ + NADP+  (cytosol)
   Genes: g.3441.peg.995

16. NAD kinase (dTTP), EC 2.7.1.23
   dTTP + NAD+ → dTDP + H+ + NADP+  (cytosol)
   Genes: g.3441.peg.995

17. nicotinamide-nucleotide adenylyltransferase, EC 2.7.7.1, 2.7.7.18
   ATP + H+ + NMN → NAD+ + Diphosphate  (cytosol)
   Genes: g.3441.peg.1797

18. nicotinamide-nucleotide amidase, EC 3.5.1.42
   H2O + NMN → Ammonium + Nicotinate D-ribonucleotide  (cytosol)

19. NMN phosphatase
   ADP + H+ + NMN → ATP + N-Ribosylnicotinamide  (cytosol)
   Genes: g.3441.peg.1797 or g.3441.peg.1510

20. Purine-Nucleoside Phosphorylase, EC 2.4.2, 2.4.2.1
   phosphate + N-Ribosylnicotinamide ⇌ H+ + Nicotinamide + alpha-D-Ribose 1-phosphate  (cytosol)
   Genes: g.3441.peg.1468

21. NAD(P) transhydrogenase (B-specific)
   NAD+ + NADPH ⇌ NADH + NADP+  (cytosol)
   Genes: g.3441.peg.864 or g.3441.peg.959

22. NAD(P) transhydrogenase, EC 1.6.1.1
   2 H+ [extracellular space] + NADH [cytosol] + NADP+ [cytosol] → 2 H+ [cytosol] + NAD+ [cytosol] + NADPH [cytosol]
   Genes: g.3441.peg.959 and g.3441.peg.864

Genes: g.3441.peg.995, g.3441.peg.1797, g.3441.peg.1510, g.3441.peg.1468, g.3441.peg.75, g.3441.peg.1414, g.3441.peg.864, g.3441.peg.959

Subsystem: NAD metabolism